Ascorbate and aldarate metabolism in Oxalobacter formigenes
Subsystem of 847.8 (emmamglass/ProbioticsAndWomensHealth), a genome-scale metabolic model of Oxalobacter formigenes. It holds 3 reactions and 3 genes.
The model file names no subsystems; reactions are grouped by the subsystem or pathway that their identifiers have in BiGG, VMH, KEGG or MetaCyc, so a group may be only a fragment of its pathway.
Identifiers like ofo:BRW83_2234 are KEGG genes, often of other species, which seem to stand in for this genome's matching genes.

1. D-Glucuronolactone:NAD+ oxidoreductase, EC 1.2.1.3
   Glucurone + 2 H2O + NAD ⇌ D-Glucarate + NADH + 3 H+  (cytosol)
   Genes: ofo:BRW83_2234

2. L-ascorbate 6-phosphate lactonase, EC 3.1.1.-
   L-Ascorbate 6-phosphate + H2O ⇌ 3-keto-L-gulonate-6-phosphate  (cytosol)
   Genes: saci:Sinac_5692

3. L-Gulono-1,4-lactone lactonohydrolase, EC 3.1.1.17, 3.1.1.25
   L-Gulonolactone + H2O ⇌ Gulonate + H+  (cytosol)
   Genes: gim:F1728_26430

Genes: ofo:BRW83_2234, saci:Sinac_5692, gim:F1728_26430